AGORA2 Salmonella enterica subsp enterica serovar Enteritidis str 78 1757: Glutathione metabolism
Organism: Salmonella enterica subsp enterica serovar Enteritidis str 78 1757
8 reactions and 12 genes.

- L-3-Cyanoalanine + L-glutamate + H+ <-> gamma-Glutamyl-beta-cyanoalanine + H2O in the cytosol. (5-Glutamyl)-peptide:amino-acid 5-glutamyltransferase (EC 2.3.2.2), encoded by SEEE1757_RS41980.
- L-3-Cyanoalanine + L-glutamate + 2 H+ -> gamma-Glutamyl-3-aminopropiononitrile + CO2 + H2O in the cytosol. (5-Glutamyl)-peptide:amino-acid 5-glutamyltransferase (EC 2.3.2.2), encoded by SEEE1757_RS41980.
- L-cysteinylglycine + H2O -> L-cysteine + Glycine in the cytosol. Alanyl Aminopeptidase (Cys-Gly) (EC 3.4.11.1, 3.4.11.2, 3.4.11.23, 3.4.13.-, 3.4.13.18), encoded by SEEE1757_RS39870 or SEEE1757_RS40700 or SEEE1757_RS32950 or SEEE1757_RS43905 or SEEE1757_RS32320 or SEEE1757_RS43325 or (SEEE1757_RS32320 or SEEE1757_RS27205).
- ATP + L-cysteine + L-glutamate -> ADP + gamma-L-Glutamyl-L-cysteine + H+ + phosphate in the cytosol. Gamma-Glutamylcysteine Synthetase (EC 6.3.2.2), encoded by SEEE1757_RS40845.
- ATP + gamma-L-Glutamyl-L-cysteine + Glycine -> ADP + Reduced glutathione + H+ + phosphate in the cytosol. Glutathione Synthetase (EC 6.3.2.3), encoded by SEEE1757_RS29905.
- 2 Reduced glutathione + Hydrogen peroxide -> Oxidized glutathione + 2 H2O in the cytosol. Glutathione Peroxidase (EC 1.11.1.9), encoded by SEEE1757_RS36825.
- 2 Reduced glutathione + NADP+ <-> Oxidized glutathione + H+ + NADPH in the cytosol. glutathione disulfide reductase (EC 1.8.1.7), encoded by SEEE1757_RS42205.
- L-cysteinylglycine + L-glutamate -> Reduced glutathione + H2O in the cytosol. Gamma-glutamyltransferase (EC 2.3.2.2), encoded by SEEE1757_RS41980.

Genes: SEEE1757_RS41980, SEEE1757_RS39870, SEEE1757_RS40700, SEEE1757_RS32950, SEEE1757_RS43905, SEEE1757_RS32320, SEEE1757_RS43325, SEEE1757_RS27205, SEEE1757_RS40845, SEEE1757_RS36825, SEEE1757_RS42205, SEEE1757_RS29905